One subsystem of AGORA2 Bacillus cereus BGSC 6E1, a genome-scale metabolic model of Bacillus cereus BGSC 6E1, version 2.01: 18 reactions and 19 genes.

1. 1-deoxy-D-xylulose 5-phosphate synthase, EC 4.1.3.37
   Glyceraldehyde 3-phosphate + H+ + Pyruvate -> CO2 + 1-deoxy-D-xylulose 5-phosphate  (cytosol)
   Genes: 526970.3.5513.peg

2. 1-deoxy-D-xylulose reductoisomerase, reversible, EC 1.1.1.267
   1-deoxy-D-xylulose 5-phosphate + H+ + NADPH <-> 2-C-methyl-D-erythritol 4-phosphate + NADP+  (cytosol)
   Genes: BCERE0004_RS18475 or WP_000790370.1

3. 2-C-methyl-D-erythritol 4-phosphate cytidylyltransferase, EC 2.7.7.60
   2-C-methyl-D-erythritol 4-phosphate + CTP + H+ -> 4-(cytidine 5-diphospho)-2-C-methyl-D-erythritol + Diphosphate  (cytosol)
   Genes: WP_000288292.1 or BCERE0004_RS00395

4. 4-(cytidine 5-diphospho)-2-C-methyl-D-erythritol kinase, EC 2.7.1.148
   4-(cytidine 5-diphospho)-2-C-methyl-D-erythritol + ATP -> 2-phospho-4-(cytidine 5-diphospho)-2-C-methyl-D-erythritol + ADP + H+  (cytosol)
   Genes: BCERE0004_RS00185

5. 2-C-methyl-D-erythritol 2,4-cyclodiphosphate synthase, EC 4.6.1.12
   2-phospho-4-(cytidine 5-diphospho)-2-C-methyl-D-erythritol -> 2-C-methyl-D-erythritol 2,4-cyclodiphosphate + CMP  (cytosol)
   Genes: WP_000488386.1 or BCERE0004_RS00400

6. 2C-methyl-D-erythritol 2,4 cyclodiphosphate dehydratase, EC 1.17.7.1
   2-C-methyl-D-erythritol 2,4-cyclodiphosphate + NADH -> 1-hydroxy-2-methyl-2-(E)-butenyl 4-diphosphate + H2O + NAD+  (cytosol)
   Genes: BCERE0004_RS20860

7. 1-hydroxy-2-methyl-2-(E)-butenyl 4-diphosphate reductase (dmpp), EC 1.17.1.2
   1-hydroxy-2-methyl-2-(E)-butenyl 4-diphosphate + H+ + NADH -> Dimethylallyl diphosphate + H2O + NAD+  (cytosol)
   Genes: BCERE0004_RS20815 or WP_000706665.1

8. 4-hydroxy-3-methylbut-2-enyl diphosphate reductase (NADP), reversible, EC 1.17.1.2
   1-hydroxy-2-methyl-2-(E)-butenyl 4-diphosphate + H+ + NADPH <-> Dimethylallyl diphosphate + H2O + NADP+  (cytosol)
   Genes: BCERE0004_RS20815 or WP_000706665.1

9. dimethylallyl-diphosphate:leachianone-G 2-dimethylallyltransferase
   Dimethylallyl diphosphate + Leachianone G <-> Diphosphate + Sophoraflavanone G  (cytosol)
   Genes: BCERE0004_RS17895

10. dimethylallyl-diphosphate:naringenin 8-dimethylallyltransferase
   Dimethylallyl diphosphate + Naringenin <-> Flavaprenin + Diphosphate  (cytosol)
   Genes: BCERE0004_RS23835 or WP_000536377.1 or BCERE0004_RS15125

11. 1-hydroxy-2-methyl-2-(E)-butenyl 4-diphosphate reductase (ipdp), EC 1.17.1.2
   1-hydroxy-2-methyl-2-(E)-butenyl 4-diphosphate + H+ + NADH -> H2O + Isopentenyl diphosphate + NAD+  (cytosol)
   Genes: WP_000706665.1 or BCERE0004_RS20815

12. geranylgeranyltranstransferase, EC 2.5.1.81
   2-trans,6-trans,10-trans-geranylgeranyl diphosphate(3-) + Isopentenyl diphosphate -> all-trans-Pentaprenyl diphosphate + Diphosphate  (cytosol)
   Genes: (BCERE0004_RS07310 or WP_000776082.1) or BCERE0004_RS07300

13. trans-pentaprenyltranstransferase, EC 2.5.1.90
   Isopentenyl diphosphate + all-trans-Pentaprenyl diphosphate -> all-trans-Hexaprenyl diphosphate + Diphosphate  (cytosol)
   Genes: (WP_000776082.1 or BCERE0004_RS07310) or BCERE0004_RS07300

14. trans-hexaprenyltranstransferase, EC 2.5.1.30
   all-trans-Hexaprenyl diphosphate + Isopentenyl diphosphate -> all-trans-Heptaprenyl diphosphate + Diphosphate  (cytosol)
   Genes: BCERE0004_RS07300 and (BCERE0004_RS07310 or WP_000776082.1)

15. all-trans-Heptaprenyltransferase, EC 2.5.1.90
   all-trans-Heptaprenyl diphosphate + Isopentenyl diphosphate -> all-trans-Octaprenyl diphosphate + Diphosphate  (cytosol)

16. prenyl transferase, EC 2.5.1.30
   Farnesyl diphosphate + 4 Isopentenyl diphosphate -> all-trans-Heptaprenyl diphosphate + 4 Diphosphate  (cytosol)

17. isopentenyl-diphosphateNAD(P)+ oxidoreductase, EC 1.17.1.2
   1-hydroxy-2-methyl-2-(E)-butenyl 4-diphosphate + H+ + NADPH -> H2O + Isopentenyl diphosphate + NADP+  (cytosol)
   Genes: BCERE0004_RS20815 or WP_000706665.1

18. S-prenyl-L-cysteine:oxygen oxidoreductase
   H2O + O2 + Prenyl-L-cysteine -> L-cysteine + Hydrogen peroxide + Prenal  (cytosol)
   Genes: WP_001291870.1

Subsystem: Terpenoid backbone biosynthesis